Cardiolipin Biosynthesis CL(i-14:0/i-12:0/i-24:0/a-21:0)[rac] (SMP0432365)

Organism: Mus musculus
Category: Metabolite Pathway / Metabolic

Reactions among these elements:
1. Dihydroxyacetone phosphate + NADH => Glycerol 3-phosphate + NAD; catalyst: Glycerol-3-phosphate dehydrogenase [NAD(+)], cytoplasmic (Gpd1)
2. Isotetradecanoyl-CoA + Glycerol 3-phosphate => Coenzyme A + LysoPA(i-14:0/0:0); catalyst: Glycerol-3-phosphate acyltransferase
3. LysoPA(i-14:0/0:0) + Isododecanoyl-CoA => PA(i-14:0/i-12:0) + Coenzyme A; catalyst: 1-Acyl-sn-glycerol-3-phosphate acyltransferase epsilon
4. Cytidine triphosphate + PA(i-14:0/i-12:0) => Pyrophosphate + CDP-DG(i-14:0/i-12:0); catalyst: Phosphatidate cytidylyltransferase 2
5. CDP-DG(i-14:0/i-12:0) + Glycerol 3-phosphate => PGP(i-14:0/i-12:0) + Cytidine monophosphate; catalyst: CDP-diacylglycerol--glycerol-3-phosphate 3-phosphatidyltransferase, mitochondrial

Proteins:
Glycerol-3-phosphate dehydrogenase [NAD(+)], cytoplasmic (Gpd1, P13707); Glycerol-3-phosphate dehydrogenase [NAD(+)], cytoplasmic (Gpd1, Q5DTS5); 1-Acyl-sn-glycerol-3-phosphate acyltransferase epsilon (Agpat5, Q9D1E8); 1-acyl-sn-glycerol-3-phosphate acyltransferase epsilon (Agpat5, Q8CGN6); Phosphatidate cytidylyltransferase 2 (Cds2, Q99L43); Phosphatidate cytidylyltransferase 2 (Cds2, Q6NSU1); CDP-diacylglycerol--glycerol-3-phosphate 3-phosphatidyltransferase, mitochondrial (Pgs1, Q8BHF7); CDP-diacylglycerol--glycerol-3-phosphate 3-phosphatidyltransferase, mitochondrial (Pgs1, Q8R4R7); Phosphatidylglycerophosphatase and protein-tyrosine phosphatase 1 (Ptpmt1, Q66GT5); Phosphatidylglycerophosphatase and protein-tyrosine phosphatase 1 (Ptpmt1, Q9D622); Glycerol-3-phosphate acyltransferase; Cardiolipin synthase

Genes in the diagram:
Gpam, Crls1

Metabolites:
CDP-DG(i-14:0/i-12:0); CDP-DG(i-24:0/a-21:0); Coenzyme A; Cytidine monophosphate; Cytidine triphosphate; Dihydroxyacetone phosphate; Glycerol 3-phosphate; Hydrogen Ion; Isododecanoyl-CoA; Isotetradecanoyl-CoA; LysoPA(i-14:0/0:0); NAD; NADH; PA(i-14:0/i-12:0); PG(16:0/16:0); PGP(i-14:0/i-12:0); Phosphate; Pyrophosphate; Water

Description:
Cardiolipin (CL) is an important component of the inner mitochondrial membrane where it constitutes about 20% of the total lipid composition. It is essential for the optimal function of numerous enzymes that are involved in mitochondrial energy metabolism (Wikipedia). Cardiolipin biosynthesis occurs mainly in the mitochondria, but there also exists an alternative synthesis route for CDP-diacylglycerol that takes place in the endoplasmic reticulum. This second route may supplement this pathway. All membrane-localized enzymes are coloured dark green in the image. First, dihydroxyacetone phosphate (or glycerone phosphate) from glycolysis is used by the cytosolic enzyme glycerol-3-phosphate dehydrogenase [NAD(+)] to synthesize sn-glycerol 3-phosphate. Second, the mitochondrial outer membrane enzyme glycerol-3-phosphate acyltransferase esterifies an acyl-group to the sn-1 position of sn-glycerol 3-phosphate to form 1-acyl-sn-glycerol 3-phosphate (lysophosphatidic acid or LPA). Third, the enzyme 1-acyl-sn-glycerol-3-phosphate acyltransferase converts LPA into phosphatidic acid (PA or 1,2-diacyl-sn-glycerol 3-phosphate) by esterifying an acyl-group to the sn-2 position of the glycerol backbone. PA is then transferred to the inner mitochondrial membrane to continue cardiolipin synthesis. Fourth, magnesium-dependent phosphatidate cytidylyltransferase catalyzes the conversion of PA into CDP-diacylglycerol. Fifth, CDP-diacylglycerol--glycerol-3-phosphate 3-phosphatidyltransferase synthesizes phosphatidylglycerophosphate (PGP). Sixth, phosphatidylglycerophosphatase and protein-tyrosine phosphatase dephosphorylates PGP to form phosphatidylglycerol (PG). Last, cardiolipin synthase catalyzes the synthesis of cardiolipin by transferring a phosphatidyl group from a second CDP-diacylglycerol to PG. It requires a divalent metal cation cofactor.

References:
PMID 3027100, PMID 3755721, PMID 3015943, PMID 1721057, PMID 16682971, PMID 16141072